One subsystem of EMBL GEMs Dorea formicigenerans ATCC 27755, a genome-scale metabolic model of Dorea formicigenerans ATCC 27755: 32 reactions and 5 genes.
The model file names no subsystems; reactions are grouped by the subsystem or pathway that their identifiers have in BiGG, VMH, KEGG or MetaCyc, so a group may be only a fragment of its pathway.

1. Acetyl-CoA carboxylase, EC 6.4.1.2
   Acetyl-CoA + ATP + Bicarbonate -> ADP + H+ + Malonyl-CoA + Phosphate  (cytosol)

2. Malonyl-CoA-ACP transacylase, EC 2.3.1.86
   Acyl carrier protein + Malonyl-CoA <-> CoA + Malonyl-[acyl-carrier protein]  (cytosol)
   Genes: fabD [WP_005333186_1] and acpP [WP_005336507_1]

3. Beta-ketoacyl-ACP synthase, EC 2.3.1.86
   Acetyl-ACP + H+ + Malonyl-[acyl-carrier protein] -> Acyl carrier protein + Acetoacetyl-ACP + CO2  (cytosol)
   Genes: fabF [WP_005333189_1] or NQ560_RS13525 [WP_040015494_1]

4. Acetyl-CoA ACP transacylase, EC 2.3.1.86
   Acyl carrier protein + Acetyl-CoA <-> Acetyl-ACP + CoA  (cytosol)
   Genes: NQ560_RS13525 [WP_040015494_1]

5. Beta-ketoacyl-ACP synthase (2), EC 2.3.1.180
   Acetyl-CoA + H+ + Malonyl-[acyl-carrier protein] -> Acetoacetyl-ACP + CO2 + CoA  (cytosol)
   Genes: NQ560_RS13525 [WP_040015494_1]

6. Malonyl-ACP decarboxylase, EC 4.1.1.87
   H+ + Malonyl-[acyl-carrier protein] -> Acetyl-ACP + CO2  (cytosol)
   Genes: NQ560_RS13525 [WP_040015494_1]

7. Acyl-CoA dehydrogenase (hexanoyl-CoA), EC 1.3.99.3
   FAD + Hexanoyl-CoA (n-C6:0CoA) <-> FADH2 + Trans-Hex-2-enoyl-CoA  (cytosol)

8. 3-hydroxyacyl-CoA dehydratase (3-hydroxyhexanoyl-CoA), EC 4.2.1.74
   (S)-3-Hydroxyhexanoyl-CoA <-> H2O + Trans-Hex-2-enoyl-CoA  (cytosol)
   Genes: WP_081445652.1

9. Acyl-CoA dehydrogenase (octanoyl-CoA), EC 1.3.99.3
   FAD + Octanoyl-CoA (n-C8:0CoA) <-> FADH2 + Trans-Oct-2-enoyl-CoA  (cytosol)

10. 3-hydroxyacyl-CoA dehydratase (3-hydroxyoctanoyl-CoA), EC 4.2.1.74
   (S)-3-Hydroxyoctanoyl-CoA <-> H2O + Trans-Oct-2-enoyl-CoA  (cytosol)
   Genes: WP_081445652.1

11. Acyl-CoA dehydrogenase (decanoyl-CoA), EC 1.3.99.3
   Decanoyl-CoA (n-C10:0CoA) + FAD <-> Trans-Dec-2-enoyl-CoA + FADH2  (cytosol)

12. 3-hydroxyacyl-CoA dehydratase (3-hydroxydecanoyl-CoA), EC 4.2.1.74
   (S)-3-Hydroxydecanoyl-CoA <-> Trans-Dec-2-enoyl-CoA + H2O  (cytosol)
   Genes: WP_081445652.1

13. Acyl-CoA dehydrogenase (dodecanoyl-CoA), EC 1.3.99.3
   Dodecanoyl-CoA (n-C12:0CoA) + FAD -> Trans-Dodec-2-enoyl-CoA + FADH2  (cytosol)

14. 3-hydroxyacyl-CoA dehydratase (3-hydroxydodecanoyl-CoA), EC 4.2.1.74
   (S)-3-Hydroxydodecanoyl-CoA <-> Trans-Dodec-2-enoyl-CoA + H2O  (cytosol)
   Genes: WP_081445652.1

15. 3-cis-2-trans-enoyl-CoA isomerase, EC 5.3.3.8
   Tetradecenoyl-CoA (n-C14:1CoA) <-> Trans-Tetradec-2-enoyl-CoA  (cytosol)
   Genes: WP_081445652.1

16. 3-hydroxyacyl-CoA dehydratase (3-hydroxytetradecanoyl-CoA), EC 4.2.1.74
   (S)-3-Hydroxytetradecanoyl-CoA <-> H2O + Trans-Tetradec-2-enoyl-CoA  (cytosol)
   Genes: WP_081445652.1

17. 3-cis-2-trans-enoyl-CoA isomerase, EC 5.3.3.8
   Hexadecenoyl-CoA (n-C16:1CoA) <-> Trans-Hexadec-2-enoyl-CoA  (cytosol)
   Genes: WP_081445652.1

18. 3-hydroxyacyl-CoA dehydratase (3-hydroxyhexadecanoyl-CoA), EC 4.2.1.74
   (S)-3-Hydroxyhexadecanoyl-CoA <-> H2O + Trans-Hexadec-2-enoyl-CoA  (cytosol)
   Genes: WP_081445652.1

19. 3-cis-2-trans-enoyl-CoA isomerase, EC 5.3.3.8
   Octadecenoyl-CoA (n-C18:1CoA) <-> Trans-Octadec-2-enoyl-CoA  (cytosol)
   Genes: WP_081445652.1

20. 3-hydroxyacyl-CoA dehydratase (3-hydroxyoctadecanoyl-CoA), EC 4.2.1.134
   (S)-3-Hydroxyoctadecanoyl-CoA <-> H2O + Trans-Octadec-2-enoyl-CoA  (cytosol)
   Genes: WP_081445652.1

21. 3-hydroxyacyl-CoA dehydrogenase (3-oxohexanoyl-CoA), EC 1.1.1.35
   (S)-3-Hydroxyhexanoyl-CoA + NAD+ -> 3-Oxohexanoyl-CoA + H+ + NADH  (cytosol)
   Genes: WP_081445652.1

22. 3-hydroxyacyl-CoA dehydrogenase (3-oxooctanoyl-CoA), EC 1.1.1.35
   (S)-3-Hydroxyoctanoyl-CoA + NAD+ -> 3-Oxooctanoyl-CoA + H+ + NADH  (cytosol)
   Genes: WP_081445652.1

23. 3-hydroxyacyl-CoA dehydrogenase (3-oxodecanoyl-CoA), EC 1.1.1.35
   (S)-3-Hydroxydecanoyl-CoA + NAD+ -> 3-Oxodecanoyl-CoA + H+ + NADH  (cytosol)
   Genes: WP_081445652.1

24. 3-hydroxyacyl-CoA dehydrogenase (3-oxododecanoyl-CoA), EC 1.1.1.35
   (S)-3-Hydroxydodecanoyl-CoA + NAD+ -> 3-Oxododecanoyl-CoA + H+ + NADH  (cytosol)
   Genes: WP_081445652.1

25. 3-hydroxyacyl-CoA dehydrogenase (3-oxotetradecanoyl-CoA), EC 1.1.1.35
   (S)-3-Hydroxytetradecanoyl-CoA + NAD+ -> 3-Oxotetradecanoyl-CoA + H+ + NADH  (cytosol)
   Genes: WP_081445652.1

26. 3-hydroxyacyl-CoA dehydratase (3-hydroxybutanoyl-CoA), EC 4.2.1.55
   (S)-3-Hydroxybutanoyl-CoA <-> Crotonoyl-CoA + H2O  (cytosol)
   Genes: WP_081445652.1

27. 3-hydroxyacyl-CoA dehydrogenase (acetoacetyl-CoA), EC 1.1.1.35
   Acetoacetyl-CoA + H+ + NADH <-> (S)-3-Hydroxybutanoyl-CoA + NAD+  (cytosol)

28. 3-hydroxyacyl-CoA dehydrogenase (acetoacetyl-CoA), EC 1.1.1.35
   (S)-3-Hydroxybutanoyl-CoA + NAD+ -> Acetoacetyl-CoA + H+ + NADH  (cytosol)
   Genes: WP_081445652.1

29. 3-hydroxyacyl-CoA dehydrogenase (3-oxohexadecanoyl-CoA), EC 1.1.1.35
   3-Oxohexadecanoyl-CoA + H+ + NADH <-> (S)-3-Hydroxyhexadecanoyl-CoA + NAD+  (cytosol)

30. 3-hydroxyacyl-CoA dehydrogenase (3-oxohexadecanoyl-CoA), EC 1.1.1.35
   (S)-3-Hydroxyhexadecanoyl-CoA + NAD+ -> 3-Oxohexadecanoyl-CoA + H+ + NADH  (cytosol)
   Genes: WP_081445652.1

31. 3-hydroxyacyl-CoA dehydrogenase (3-oxooctadecanoyl-CoA), peroxisomal, EC 1.1.1.35
   3-Oxooctadecanoyl-CoA + H+ + NADH <-> (S)-3-Hydroxyoctadecanoyl-CoA + NAD+  (cytosol)

32. 3-hydroxyacyl-CoA dehydrogenase (3-oxooctadecanoyl-CoA), EC 1.1.1.35
   (S)-3-Hydroxyoctadecanoyl-CoA + NAD+ -> 3-Oxooctadecanoyl-CoA + H+ + NADH  (cytosol)
   Genes: WP_081445652.1

Genes: NQ560_RS13525, WP_081445652.1, fabF, fabD, acpP

Subsystem: Membrane Lipid Metabolism